One subsystem of SRR9274596.asm1 (Gibbons-Lab/2021_microbiome_course_data), a genome-scale metabolic model of an organism or community that the file does not name: 8 reactions and 8 genes.
The model file names no subsystems; reactions are grouped by the subsystem or pathway that their identifiers have in BiGG, VMH, KEGG or MetaCyc, so a group may be only a fragment of its pathway.

reaction | equation | compartment | EC | gene rule | PMID
Adenylate kinase (d form) | DAMP + DATP <-> 2 DADP | cytosol | - | k141_312_10 | -
ADPglucose diphosphatase | ADPglucose + H2O -> AMP + D-Glucose 1-phosphate + 2 H+ | cytosol | 3.6.1.13, 3.6.1.21, 3.6.1.9 | k141_160_48 | -
3'-Phospho-5'-adenylyl sulfate 3'-phosphohydrolase | H2O + 3'-Phosphoadenylyl sulfate -> Adenosine 5'-phosphosulfate + Phosphate | cytosol | 3.1.3.7 | k141_376_21 | -
Adenylate kinase | CMP + CTP <-> 2 CDP | cytosol | - | k141_312_10 | -
Adenylate kinase | CTP + DCMP <-> CDP + DCDP | cytosol | - | k141_312_10 | -
Nucleoside-diphosphatase (dUDP) | DUDP + H2O -> DUMP + H+ + Phosphate | cytosol | 3.6.1.23 | k141_393_27 | -
Nucleoside-diphosphate kinase (ATP dIDP) | ATP + DIDP; 2'-deoxyinosine-5'-diphosphate(3-) <-> ADP + DITP(4-) | cytosol | 2.7.4.6 | k141_312_10 or k141_403_13 | -
Sulfate adenylyltransferase | ATP + H+ + Sulfate -> Adenosine 5'-phosphosulfate + Diphosphate | cytosol | 2.7.7.4 | k141_376_23 or (k141_376_24 and k141_376_25) | -

Genes: k141_312_10, k141_160_48, k141_376_21, k141_393_27, k141_403_13, k141_376_23, k141_376_24, k141_376_25

Subsystem: Nucleotides